AGORA2 Escherichia coli 95 0083: Glyoxylate and dicarboxylate metabolism
Organism: Escherichia coli 95 0083
16 reactions and 36 genes.

reaction | equation | compartment | EC | gene rule | PMID
2-Hydroxy-3-oxoadipate glyoxylate-lyase (carboxylating) | 2-Hydroxy-3-oxoadipate + Carbon dioxide <=> 2-Oxoglutarate + glyoxylate + proton | cytosol | - | EC950083_RS10925 | -
glyoxalate carboligase | 2 glyoxylate + proton => 2-Hydroxy-3-oxopropanoate + Carbon dioxide | cytosol | 4.1.1.47 | WP_001096881.1 or EC950083_RS20700 | -
hydroxypyruvate isomerase | 3-hydroxypyruvate <=> 2-Hydroxy-3-oxopropanoate | cytosol | 5.3.1.22 | WP_000943570.1 or EC950083_RS20695 | -
tartronate semialdehyde reductase irreversible | 2-Hydroxy-3-oxopropanoate + proton + Nicotinamide adenine dinucleotide - reduced => D-glycerate + Nicotinamide adenine dinucleotide | cytosol | - | (EC950083_RS20690 or WP_000765822.1 or WP_001303675.1 or EC950083_RS06635) or (EC950083_RS06635 or WP_000765822.1 or EC950083_RS20690 or WP_001303675.1) | -
Glycerate Kinase | ATP + D-glycerate => D-Glycerate 2-phosphate + ADP + proton | cytosol | 2.7.1.165, 2.7.1.31 | EC950083_RS14320 or EC950083_RS10075 or WP_001302086.1 | -
tartronate semialdehyde reductase, NADP | 2-Hydroxy-3-oxopropanoate + proton + Nicotinamide adenine dinucleotide phosphate - reduced <=> D-glycerate + Nicotinamide adenine dinucleotide phosphate | cytosol | 1.1.1.60 | (EC950083_RS06635 or WP_001303675.1 or WP_000765822.1 or EC950083_RS20690) or (WP_001303675.1 or WP_000765822.1 or EC950083_RS20690 or EC950083_RS06635) | -
Glyoxylate Oxidase | glyoxylate + Water + Nicotinamide adenine dinucleotide => 2 proton + Nicotinamide adenine dinucleotide - reduced + oxalate(2-) | cytosol | - | WP_000115947.1 or WP_000048659.1 or WP_001075665.1 or WP_001301920.1 or WP_000153502.1 | -
Glyoxylate synthase, reversible | Coenzyme A + proton + L-malate <=> Acetyl-CoA + glyoxylate + Water | cytosol | 2.3.3.9 | 1051346.3.4730_44.peg | -
Formate Dehydrogenase | Formate + Nicotinamide adenine dinucleotide => Carbon dioxide + Nicotinamide adenine dinucleotide - reduced | cytosol | 1.2.1.2 | EC950083_RS14985 or (EC950083_RS15000 or EC950083_RS14995) or EC950083_RS14990 or EC950083_RS04780 or (EC950083_RS02870 or EC950083_RS02875) or EC950083_RS02885 or EC950083_RS02880 or EC950083_RS02865 | -
Glycolaldehyde dehydrogenase | glycolaldehyde + Water + Nicotinamide adenine dinucleotide <=> glycolate + 2 proton + Nicotinamide adenine dinucleotide - reduced | cytosol | 1.2.1.21 | EC950083_RS15260 | -
lacaldehyde reductase (S-propane-1,2-diol forming) | proton + (S)-lactaldehyde + Nicotinamide adenine dinucleotide - reduced <=> (S)-propane-1,2-diol + Nicotinamide adenine dinucleotide | cytosol | 1.1.1.77 | (EC950083_RS08295 or WP_000013588.1) or (EC950083_RS08295 or WP_000013588.1) | -
Phosphoglycolate Phosphatase | 2-phosphonatoglycolate(3-) + Water => glycolate + hydrogenphosphate | cytosol | 3.1.3.18 | WP_000032691.1 or EC950083_RS05655 | -
(R,R)-tartrate carboxy-lyase (D-glycerate-forming), irreversible | proton + L-tartrate => Carbon dioxide + D-glycerate | cytosol | - | EC950083_RS13630 and EC950083_RS13630 | -
L(+)-tartrate dehydratase | L-tartrate => Water + Oxaloacetate | cytosol | 4.2.1.32 | EC950083_RS06935 | -
tartrate dehydrogenase | Nicotinamide adenine dinucleotide + L-tartrate <=> proton + Nicotinamide adenine dinucleotide - reduced + Oxaloglycolate | cytosol | 1.1.1.93 | (EC950083_RS13630 and EC950083_RS13630) or (WP_001694815.1 or EC950083_RS13630) | -
meso-Tartaric acid:NAD+ oxidoreductase | Nicotinamide adenine dinucleotide + meso-Tartrate <=> proton + Nicotinamide adenine dinucleotide - reduced + Oxaloglycolate | cytosol | 1.1.1.93 | (EC950083_RS13630 and EC950083_RS13630) or (WP_001694815.1 or EC950083_RS13630) | -